glycogen degradation I in an organism or community that the file does not name
Subsystem of A_muciniphila_BAA835 (cumbof/muODE), a genome-scale metabolic model of an organism or community that the file does not name. It holds 21 reactions and 4 genes.

1. sucrose glucohydrolase, EC 3.2.1.20
   H2O + Sucrose => D-Glucose + D-Fructose  (cytosol)
   Genes: NC_010655_1_1881

2. Amylomaltase (maltotriose), EC 2.4.1.25
   Maltose + Amylotriose <=> D-Glucose + Maltotetraose  (cytosol)
   Genes: NC_010655_1_1624

3. Amylomaltase (maltotetraose), EC 2.4.1.25
   Maltose + Maltotetraose <=> D-Glucose + Maltopentaose  (cytosol)
   Genes: NC_010655_1_1624

4. Amylomaltase (maltopentaose), EC 2.4.1.25
   Maltose + Maltopentaose <=> D-Glucose + Maltohexaose  (cytosol)
   Genes: NC_010655_1_1624

5. Amylomaltase (maltohexaose), EC 2.4.1.25
   Maltose + Maltohexaose <=> D-Glucose + Maltoheptaose  (cytosol)
   Genes: NC_010655_1_1624

6. D-Ribose 1,5-phosphomutase, EC 5.4.2.2
   Ribose 1-phosphate <=> ribose-5-phosphate  (cytosol)
   Genes: NC_010655_1_156

7. alpha-D-Hexose 1-phosphate 1,6-phosphomutase, EC 5.4.2.2
   alpha-D-Hexose 1-phosphate <=> alpha-D-Hexose 6-phosphate  (cytosol)
   Genes: NC_010655_1_156

8. Maltodextrin glucosidase (maltotriose), EC 3.2.1.20
   H2O + Amylotriose => Maltose + D-Glucose  (cytosol)
   Genes: NC_010655_1_1881

9. maltose glucohydrolase, EC 3.2.1.20
   H2O + Maltose => 2 D-Glucose  (cytosol)
   Genes: NC_010655_1_1881

10. 1,4-alpha-D-Glucan:orthophosphate alpha-D-glucosyltransferase, EC 2.4.1.1
   Phosphate + Starch => Glucose-1-phosphate + Amylose  (cytosol)
   Genes: NC_010655_1_236

11. alpha-D-Glucose 1-phosphate 1,6-phosphomutase, EC 5.4.2.2
   Glucose-1-phosphate <=> D-glucose-6-phosphate  (cytosol)
   Genes: NC_010655_1_156

12. glycogen phosphorylase, EC 2.4.1.1
   Phosphate + branching glycogen <=> Glucose-1-phosphate + glycogen(n-1)branch  (cytosol)
   Genes: NC_010655_1_236

13. alpha-D-glucose 1,6-phosphomutase, EC 5.4.2.2
   Glucose-1-phosphate <=> beta-D-Glucose 6-phosphate  (cytosol)
   Genes: NC_010655_1_156

14. Maltodextrin glucosidase (dextrin), EC 3.2.1.20
   5 H2O + Dextrin => 6 D-Glucose  (cytosol)
   Genes: NC_010655_1_1881

15. maltose glucohydrolase, EC 3.2.1.20
   H2O + alpha-Maltose => 2 ALPHA-D-GLUCOSE  (cytosol)
   Genes: NC_010655_1_1881

16. maltose glucohydrolase, EC 3.2.1.20
   H2O + beta-Maltose => 2 ALPHA-D-GLUCOSE  (cytosol)
   Genes: NC_010655_1_1881

17. sucrose glucohydrolase, EC 3.2.1.20
   H2O + Sucrose => D-Fructose + beta-D-Glucose  (cytosol)
   Genes: NC_010655_1_1881

18. sucrose glucohydrolase, EC 3.2.1.20
   H2O + Sucrose => D-Fructose + ALPHA-D-GLUCOSE  (cytosol)
   Genes: NC_010655_1_1881

19. D-Ribose 1,5-phosphomutase, EC 5.4.2.2
   Ribose 1-phosphate <=> alpha-D-Ribose 5-phosphate  (cytosol)
   Genes: NC_010655_1_156

20. R06185, EC 2.4.1.1
   Phosphate + Dextrin => Glucose-1-phosphate + Amylose  (cytosol)
   Genes: NC_010655_1_236

21. maltodextrin glucosidase, EC 3.2.1.20
   3 H2O + Maltodextrin => 4 D-Glucose  (cytosol)
   Genes: NC_010655_1_1881